One subsystem of Path2Models BMID000000141950, a genome-scale metabolic model of Campylobacter jejuni (strain RM1221): 36 reactions and 46 genes.
The model assigns no subsystems; reactions are grouped by the KEGG pathway of their KEGG reaction, so a group may be only a fragment of its pathway. Arrows are two-way because the pipeline did not curate directions.

1. acetyl-CoA:phosphate acetyltransferase, EC 2.3.1.8
   CoA + acetyl phosphate(2-) <-> acetyl-CoA(4-) + phosphate  (intracellular)
   Genes: CJE0787 or MetaCyc_GJC0_802_MONOMER

2. acetyl-CoA:3-methyl-2-oxobutanoate C-acetyltransferase (thioester-hydrolysing, carboxymethyl-forming), EC 2.3.3.13, 4.1.3.12
   H2O + acetyl-CoA(4-) + 3-methyl-2-oxobutanoate <-> H(+) + CoA + (2S)-2-isopropylmalate(2-)  (intracellular)
   Genes: CJE0648 or CJE1889 or MetaCyc_GJC0_1932_MONOMER

3. acetyl adenylate:CoA acetyltransferase, EC 6.2.1.1
   H(+) + AMP + acetyl-CoA(4-) <-> CoA + acetyl AMP  (intracellular)
   Genes: CJE1708

4. ATP:acetate adenylyltransferase, EC 6.2.1.1
   H(+) + acetate + ATP <-> diphosphate(3-) + acetyl AMP  (intracellular)
   Genes: CJE1708

5. diphosphate:acetate phosphotransferase, EC 2.7.2.12
   acetyl phosphate(2-) + phosphate <-> diphosphate(3-) + acetate  (intracellular)
   Genes: CJE0788

6. ATP:acetate phosphotransferase, EC 2.7.2.1, 2.7.2.15
   acetyl phosphate(2-) + ADP <-> acetate + ATP  (intracellular)
   Genes: CJE0788 or MetaCyc_GJC0_803_MONOMER

7. Acetate:CoA ligase (ADP-forming), EC 6.2.1.13
   CoA + acetate + ATP <-> acetyl-CoA(4-) + ADP + phosphate  (intracellular)
   Genes: CJE1708 or MetaCyc_GJC0_1407_MONOMER

8. Acetyl-CoA:carbon-dioxide ligase (ADP-forming), EC 6.4.1.2
   H(+) + malonyl-CoA(5-) + ADP + phosphate <-> acetyl-CoA(4-) + ATP + bicarbonate  (intracellular)
   Genes: CJE0122 or CJE0495 or CJE1482 or CJE1483

9. Pyruvate:carbon-dioxide ligase (ADP-forming), EC 6.4.1.1
   pyruvate + ATP + bicarbonate <-> H(+) + oxaloacetate + ADP + phosphate  (intracellular)
   Genes: CJE1011 or CJE1181

10. ATP:oxaloacetate carboxy-lyase (transphosphorylating;phosphoenolpyruvate-forming), EC 4.1.1.49
   CO(2) + ADP + phosphoenolpyruvate <-> ATP + oxaloacetate  (intracellular)
   Genes: CJE1010 or MetaCyc_GJC0_1030_MONOMER

11. (S)-malate:NAD+ oxidoreductase, EC 1.1.1.299, 1.1.1.37, 1.1.1.38
   H(+) + NADH(2-) + oxaloacetate <-> NAD(+) + (S)-malate  (intracellular)
   Genes: CJE0636 or MetaCyc_GJC0_651_MONOMER

12. (S)-malate hydro-lyase (fumarate-forming), EC 4.2.1.2
   H2O + fumarate(2-) <-> (S)-malate  (intracellular)
   Genes: CJE1556 or MetaCyc_GJC0_1586_MONOMER

13. (S)-Malate:NADP+ oxidoreductase(oxaloacetate-decarboxylating), EC 1.1.1.38, 1.1.1.39, 1.1.1.40, 4.1.1.3
   CO(2) + pyruvate + NADPH <-> NADP(+) + (S)-malate  (intracellular)
   Genes: CJE1479 or MetaCyc_GJC0_1508_MONOMER

14. (S)-Malate:(acceptor) oxidoreductase, EC 1.1.5.4, 1.1.99.16
   H(+) + FAD + (S)-malate <-> H(+) + FADH2 + oxaloacetate  (intracellular)
   Genes: CJE0442

15. (S)-Lactate:oxaloacetate oxidoreductase, EC 1.1.99.7
   pyruvate + (S)-malate <-> (S)-lactate + oxaloacetate  (intracellular)
   Genes: CJE1301

16. (S)-Lactate:NAD+ oxidoreductase, EC 1.1.1.27
   H(+) + NADH(2-) + pyruvate <-> (S)-lactate + NAD(+)  (intracellular)
   Genes: CJE1301 or MetaCyc_GJC0_1327_MONOMER

17. (S)-lactaldehyde:NAD+ oxidoreductase, EC 1.2.1.-, 1.2.1.21, 1.2.1.22
   H2O + (S)-lactaldehyde + NAD(+) <-> 2 H(+) + NADH(2-) + (S)-lactate  (intracellular)
   Genes: CJE0539 or MetaCyc_GJC0_554_MONOMER

18. (S)-Lactate:ferricytochrome-c 2-oxidoreductase, EC 1.1.2.3
   2 H(+) + pyruvate + 2 ferrocytochrome c <-> (S)-lactate + 2 ferricytochrome c  (intracellular)
   Genes: CJE1301

19. pyruvaldehyde:NAD+ oxidoreductase, EC 1.2.1.22, 1.2.1.23, 1.2.1.8
   H2O + methylglyoxal + NAD(+) <-> 2 H(+) + NADH(2-) + pyruvate  (intracellular)
   Genes: CJE0539

20. (S)-malate:NAD+ oxidoreductase (decarboxylating), EC 1.1.1.38, 1.1.1.39, 1.1.1.40, 4.1.1.3
   NAD(+) + (S)-malate <-> NADH(2-) + CO(2) + pyruvate  (intracellular)
   Genes: CJE1479 or MetaCyc_GJC0_1508_MONOMER

21. pyruvate:thiamin diphosphate acetaldehydetransferase (decarboxylating), EC 1.2.4.1, 2.2.1.6, 4.1.1.1
   H(+) + H(+) + pyruvate + Thiamine diphosphate <-> CO(2) + 2-Hydroxyethyl-ThPP  (intracellular)
   Genes: CJE0677 or CJE0678

22. phosphate:oxaloacetate carboxy-lyase (adding phosphate;phosphoenolpyruvate-forming), EC 4.1.1.31
   H(+) + oxaloacetate + phosphate <-> CO(2) + H2O + phosphoenolpyruvate  (intracellular)
   Genes: CJE1010

23. GTP:oxaloacetate carboxy-lyase (adding GTP;phosphoenolpyruvate-forming), EC 4.1.1.32
   H(+) + oxaloacetate + GTP <-> CO(2) + GDP(2-) + phosphoenolpyruvate  (intracellular)
   Genes: CJE1010

24. ITP:oxaloacetate carboxy-lyase (adding ITP; phosphoenolpyruvate-forming), EC 4.1.1.32, 4.1.1.49
   H(+) + CO(2) + phosphoenolpyruvate + IDP <-> ITP(3-) + oxaloacetate  (intracellular)
   Genes: CJE1010

25. oxaloacetate carboxy-lyase (pyruvate-forming), EC 1.1.1.38, 1.1.1.40, 4.1.1.-, 4.1.1.3
   H(+) + oxaloacetate <-> CO(2) + pyruvate  (intracellular)
   Genes: CJE1011 or CJE1181 or MetaCyc_GJC0_1031_MONOMER

26. pyruvate:ferredoxin 2-oxidoreductase (CoA-acetylating), EC 1.2.7.-, 1.2.7.1
   H(+) + CO(2) + reduced ferredoxin + acetyl-CoA(4-) <-> CoA + oxidized ferredoxin + pyruvate  (intracellular)
   Genes: CJE1649 or MetaCyc_GJC0_1679_MONOMER

27. ATP:pyruvate 2-O-phosphotransferase, EC 2.7.1.40
   pyruvate + ATP <-> H(+) + ADP + phosphoenolpyruvate  (intracellular)
   Genes: CJE0441 or CJE0377 or MetaCyc_GJC0_446_MONOMER

28. NTP:pyruvate O2-phosphotransferase, EC 2.7.1.40
   pyruvate + ribonucleoside triphosphate <-> ribonucleoside diphosphate + phosphoenolpyruvate  (intracellular)
   Genes: CJE0441

29. ATP:pyruvate,water phosphotransferase, EC 2.7.9.2
   H2O + pyruvate + ATP <-> 2 H(+) + AMP + phosphoenolpyruvate + phosphate  (intracellular)
   Genes: CJE0441

30. (R)-Lactate:NAD+ oxidoreductase, EC 1.1.1.28
   H(+) + NADH(2-) + pyruvate <-> (R)-lactate + NAD(+)  (intracellular)

31. enzyme N6-(dihydrolipoyl)lysine:NAD+ oxidoreductase, EC 1.8.1.4
   H(+) + NADH(2-) + Enzyme N6-(lipoyl)lysine <-> dihydrolipoylprotein + NAD(+)  (intracellular)
   Genes: CJE0639 or CJE0640 or CJE0641 or CJE0642

32. acetaldehyde:NAD+ oxidoreductase (CoA-acetylating), EC 1.2.1.10
   H(+) + NADH(2-) + acetyl-CoA(4-) <-> CoA + acetaldehyde + NAD(+)  (intracellular)

33. Acetyl-CoA:formate C-acetyltransferase, EC 1.97.1.4, 2.3.1.54
   CoA + pyruvate <-> acetyl-CoA(4-) + formate  (intracellular)

34. acetyl-CoA:glyoxylate C-acetyltransferase (thioester-hydrolysing, carboxymethyl-forming), EC 2.3.3.9, 4.1.3.2
   H2O + acetyl-CoA(4-) + glyoxylate <-> H(+) + CoA + (S)-malate  (intracellular)

35. (S)-malate:NADP+ oxidoreductase, EC 1.1.1.299, 1.1.1.82
   H(+) + oxaloacetate + NADPH <-> NADP(+) + (S)-malate  (intracellular)
   Genes: CJE0636

36. Succinate:ubiquinone oxidoreductase, EC 1.3.5.1
   succinate(2-) + Ubiquinone <-> Ubiquinol + fumarate(2-)  (intracellular)
   Genes: CJE0457 or CJE0458 or CJE0459 or CJE0488 or CJE0489 or CJE0490

Genes: CJE1301, MetaCyc_GJC0_1327_MONOMER, CJE0441, CJE0377, MetaCyc_GJC0_446_MONOMER, CJE1010, MetaCyc_GJC0_1030_MONOMER, CJE1556, MetaCyc_GJC0_1586_MONOMER, CJE0636, MetaCyc_GJC0_651_MONOMER, CJE1011, CJE1181, CJE0648, CJE1889, MetaCyc_GJC0_1932_MONOMER, CJE0787, MetaCyc_GJC0_802_MONOMER, CJE0788, MetaCyc_GJC0_803_MONOMER, CJE0539, MetaCyc_GJC0_554_MONOMER, CJE1479, MetaCyc_GJC0_1508_MONOMER, CJE0442, CJE1708, CJE0122, CJE0495, CJE1482, CJE1483, CJE0677, CJE0678, MetaCyc_GJC0_1031_MONOMER, MetaCyc_GJC0_1407_MONOMER, CJE0639, CJE0640, CJE0641, CJE0642, CJE0457, CJE0458, CJE0459, CJE0488, CJE0489, CJE0490, CJE1649, MetaCyc_GJC0_1679_MONOMER

Subsystem: Pyruvate metabolism